A KEGG organism pathway
Organism: Mesorhizobium sp. M9A.F.Ca.ET.002.03.1.2 (Prokaryotes > Bacteria > Alphaproteobacteria > Mesorhizobium)
Projected from a reference pathway through KEGG orthologs, so not all of it need apply to this organism.

[Reactions]
- Homogentisate => 4-Maleylacetoacetate. Homogentisate + Oxygen <=> 4-Maleylacetoacetate (R02519, EC 1.13.11.5). Catalysed by homogentisate 1,2-dioxygenase: EJ066_20105.
- 4-Maleylacetoacetate <=> 4-Fumarylacetoacetate (R03181, EC 5.2.1.2). Catalysed by maleylacetoacetate isomerase: maiA (EJ066_25145).
- 4-Fumarylacetoacetate => Fumarate + Acetoacetate. Acetoacetate + Fumarate <=> 4-Fumarylacetoacetate + H2O (R01364, EC 3.7.1.2). Catalysed by fumarylacetoacetate (FAA) hydrolase: EJ066_20115.
- Acrylic acid => Propenoyl-CoA. Acetyl-CoA + Acrylic acid <=> Acetate + Propenoyl-CoA (R05509, EC 2.8.3.12). Catalysed by glutaconate CoA-transferase, subunit A: EJ066_01525; glutaconate CoA-transferase, subunit B: EJ066_01530.
- Lactoyl-CoA => (S)-Lactate. Lactoyl-CoA + Acetate <=> (S)-Lactate + Acetyl-CoA (R05508, EC 2.8.3.1). Catalysed by propionate CoA-transferase: EJ066_02265.
- Acrylonitrile => Acrylamide. Acrylamide <=> Acrylonitrile + H2O (R05379, EC 4.2.1.84). Catalysed by nitrile hydratase subunit alpha: nthA (EJ066_26395); nitrile hydratase subunit beta: nthB (EJ066_26390).
- Acrylamide => Acrylic acid. Acrylic acid + Ammonia <=> Acrylamide + H2O (R05551, EC 3.5.1.4). Catalysed by amidase: EJ066_02025, EJ066_02660, EJ066_07005, EJ066_12520, EJ066_12570, EJ066_27920.
- 3-Vinylcatechol => 2-Hydroxy-6-oxoocta-2,4,7-trienoate. 3-Vinylcatechol + Oxygen <=> 2-Hydroxy-6-oxoocta-2,4,7-trienoate (R05404, EC 1.13.11.2). Catalysed by catechol 2,3-dioxygenase: EJ066_21390.
- Phenylacetonitrile => 2-Phenylacetamide. Phenylacetonitrile + H2O <=> 2-Phenylacetamide (R07854, EC 4.2.1.84). Catalysed by nitrile hydratase subunit alpha: nthA; nitrile hydratase subunit beta: nthB.
- 2-Phenylacetamide => Phenylacetic acid. 2-Phenylacetamide + H2O <=> Phenylacetic acid + Ammonia (R02540, EC 3.5.1.4). Catalysed by amidase: EJ066_02025, EJ066_02660, EJ066_07005, EJ066_12520, EJ066_12570, EJ066_27920.

The pathway described above: Styrene degradation - Mesorhizobium sp. M9A.F.Ca.ET.002.03.1.2
KEGG pathway mesm00643
Class: Metabolism > Xenobiotics biodegradation and metabolism
